octanoyl-[acyl-carrier protein] biosynthesis (mitochondria, yeast) in an organism or community that the file does not name
Subsystem of miBC2022_Pumilibacter_muris_CLA_AA_M08-draft (thh32/MiMiC2), a genome-scale metabolic model of an organism or community that the file does not name. It holds 18 reactions and 2 genes.

1. Octanoyl-[acyl-carrier protein]:malonyl-[acyl-carrier-protein] C-acyltransferase (decarboxylating), EC 2.3.1.179, 2.3.1.41
   H+ + Octanoyl-ACP + Malonyl-acyl-carrierprotein- => CO2 + 3-oxodecanoyl-acp + ACP  (cytosol)
   Genes: NODE_2_length_407529_cov_358.911617_330738_329512 or NODE_2_length_407529_cov_358.911617_333681_332743

2. Tetradecanoyl-[acyl-carrier protein]:malonyl-[acyl-carrier-protein] C-acyltransferase (decarboxylating), EC 2.3.1.179, 2.3.1.41
   H+ + Myristoyl-ACP + Malonyl-acyl-carrierprotein- => CO2 + ACP + 3-oxohexadecanoyl-acp  (cytosol)
   Genes: NODE_2_length_407529_cov_358.911617_330738_329512 or NODE_2_length_407529_cov_358.911617_333681_332743

3. dodecanoyl-[acyl-carrier-protein]:malonyl-[acyl-carrier-protein] C-acyltransferase (decarboxylating), EC 2.3.1.179, 2.3.1.41
   H+ + Dodecanoyl-ACP + Malonyl-acyl-carrierprotein- => CO2 + ACP + 3-oxotetradecanoyl-acp  (cytosol)
   Genes: NODE_2_length_407529_cov_358.911617_330738_329512 or NODE_2_length_407529_cov_358.911617_333681_332743

4. butyryl-[acyl-carrier protein]:malonyl-[acyl-carrier-protein] C-acyltransferase (decarboxylating), EC 2.3.1.179, 2.3.1.41
   H+ + Butyryl-ACP + Malonyl-acyl-carrierprotein- => CO2 + ACP + 3-Oxohexanoyl-[acp]  (cytosol)
   Genes: NODE_2_length_407529_cov_358.911617_330738_329512 or NODE_2_length_407529_cov_358.911617_333681_332743

5. Decanoyl-[acyl-carrier protein]:malonyl-[acyl-carrier-protein] C-acyltransferase (decarboxylating), EC 2.3.1.179, 2.3.1.41
   H+ + Decanoyl-ACP + Malonyl-acyl-carrierprotein- => CO2 + ACP + 3-oxododecanoyl-acp  (cytosol)
   Genes: NODE_2_length_407529_cov_358.911617_330738_329512 or NODE_2_length_407529_cov_358.911617_333681_332743

6. hexanoyl-[acyl-carrier protein]:malonyl-[acyl-carrier-protein] C-acyltransferase (decarboxylating), EC 2.3.1.179, 2.3.1.41
   H+ + Hexanoyl-ACP + Malonyl-acyl-carrierprotein- => CO2 + ACP + 3-oxooctanoyl-acp  (cytosol)
   Genes: NODE_2_length_407529_cov_358.911617_330738_329512 or NODE_2_length_407529_cov_358.911617_333681_332743

7. 3-oxoacyl-[acyl-carrier-protein] synthase (n-C12:1), EC 2.3.1.179, 2.3.1.41
   H+ + Malonyl-acyl-carrierprotein- + cis-dec-3-enoyl-[acyl-carrier protein] => CO2 + ACP + 3-oxo-cis-dodec-5-enoyl-[acyl-carrier protein]  (cytosol)
   Genes: NODE_2_length_407529_cov_358.911617_330738_329512

8. 3-oxoacyl-[acyl-carrier-protein] synthase (n-C14:1), EC 2.3.1.179, 2.3.1.41
   H+ + Malonyl-acyl-carrierprotein- + cis-dodec-5-enoyl-[acyl-carrier protein] => CO2 + ACP + 3-oxo-cis-myristol-7-eoyl-[acyl-carrier protein]  (cytosol)
   Genes: NODE_2_length_407529_cov_358.911617_330738_329512

9. 3-oxoacyl-[acyl-carrier-protein] synthase (n-C16:1), EC 2.3.1.179, 2.3.1.41
   H+ + Malonyl-acyl-carrierprotein- + Tetradecenoyl-ACP => CO2 + ACP + 3-oxo-cis-palm-9-eoyl-[acyl-carrier protein]  (cytosol)
   Genes: NODE_2_length_407529_cov_358.911617_330738_329512

10. 3-oxoacyl-[acyl-carrier-protein] synthase (n-C18:0), EC 2.3.1.179, 2.3.1.41
   H+ + Malonyl-acyl-carrierprotein- + Palmitoyl-ACP => CO2 + ACP + 3-Oxooctadecanoyl-[acyl-carrier protein]  (cytosol)
   Genes: NODE_2_length_407529_cov_358.911617_330738_329512

11. 3-oxoacyl-[acyl-carrier-protein] synthase (n-C18:1), EC 2.3.1.179, 2.3.1.41
   H+ + Malonyl-acyl-carrierprotein- + Hexadecenoyl-ACP => CO2 + ACP + 3-oxo-cis-vacc-11-enoyl-[acyl-carrier protein]  (cytosol)
   Genes: NODE_2_length_407529_cov_358.911617_330738_329512

12. b-ketoacyl synthetase (Iso-C14:0), EC 2.3.1.179, 2.3.1.41
   12 H+ + 8 NADPH + 4 Malonyl-acyl-carrierprotein- + Iso-C6:0 ACP => 4 CO2 + 4 H2O + 8 NADP + 4 ACP + Iso-C14:0 ACP  (cytosol)
   Genes: NODE_2_length_407529_cov_358.911617_330738_329512

13. b-ketoacyl synthetase (Iso-C15:0), EC 2.3.1.179, 2.3.1.41
   12 H+ + 8 NADPH + 4 Malonyl-acyl-carrierprotein- + Iso-C7:0 ACP => 4 CO2 + 4 H2O + 8 NADP + 4 ACP + iso-C15:0 ACP  (cytosol)
   Genes: NODE_2_length_407529_cov_358.911617_330738_329512

14. b-ketoacyl synthetase (C15:0), EC 2.3.1.179, 2.3.1.41
   15 H+ + 10 NADPH + 5 Malonyl-acyl-carrierprotein- + Fatty Acid (n-C5:0 ACP) => 5 CO2 + 5 H2O + 10 NADP + 5 ACP + pentadecanoyl-ACP (n-C15:0ACP)  (cytosol)
   Genes: NODE_2_length_407529_cov_358.911617_330738_329512

15. b-ketoacyl synthetase (Iso-C16:0), EC 2.3.1.179, 2.3.1.41
   15 H+ + 10 NADPH + 5 Malonyl-acyl-carrierprotein- + Iso-C6:0 ACP => 5 CO2 + 5 H2O + 10 NADP + 5 ACP + Iso-C16:0 ACP  (cytosol)
   Genes: NODE_2_length_407529_cov_358.911617_330738_329512

16. b-ketoacyl synthetase (C17:0), EC 2.3.1.179, 2.3.1.41
   18 H+ + 12 NADPH + 6 Malonyl-acyl-carrierprotein- + Fatty Acid (n-C5:0 ACP) => 6 CO2 + 6 H2O + 12 NADP + 6 ACP + heptadecanoyl-ACP (n-C17:0ACP)  (cytosol)
   Genes: NODE_2_length_407529_cov_358.911617_330738_329512

17. MALONYL-ACPDECARBOX-RXN, EC 2.3.1.179, 2.3.1.41
   H+ + Malonyl-acyl-carrierprotein- => CO2 + Acetyl-ACP  (cytosol)
   Genes: NODE_2_length_407529_cov_358.911617_330738_329512

18. Acyl-[acyl-carrier-protein]:malonyl-[acyl-carrier-protein] C-acyltransferase (decarboxylating), EC 2.3.1.179, 2.3.1.41
   H+ + Malonyl-acyl-carrierprotein- + Acetyl-ACP => CO2 + ACP + Acetoacetyl-ACP  (cytosol)
   Genes: NODE_2_length_407529_cov_358.911617_330738_329512 or NODE_2_length_407529_cov_358.911617_333681_332743